A KEGG organism pathway
Organism: Sulfurisphaera ohwakuensis (Prokaryotes > Archaea > Thermoproteota > Sulfurisphaera)
Genes are placed on KEGG's reference pathway by orthology. The organism may not use every step.

## Reaction sequence 1
Step 1: L-Glutamine => Carbamoyl phosphate. 2 ATP + L-Glutamine + HCO3- + H2O <=> 2 ADP + Orthophosphate + L-Glutamate + Carbamoyl phosphate (R00575, EC 6.3.5.5). Catalysed by carbamoyl-phosphate synthase large subunit: carB (D1869_08450); carbamoyl-phosphate synthase small subunit: carA (D1869_08445).
Step 2: Carbamoyl phosphate => N-Carbamoyl-L-aspartate. Carbamoyl phosphate + L-Aspartate <=> Orthophosphate + N-Carbamoyl-L-aspartate (R01397, EC 2.1.3.2). Catalysed by aspartate carbamoyltransferase catalytic subunit: pyrB (D1869_08320); aspartate carbamoyltransferase regulatory subunit: D1869_08315.
Step 3: N-Carbamoyl-L-aspartate => (S)-Dihydroorotate. (S)-Dihydroorotate + H2O <=> N-Carbamoyl-L-aspartate (R01993, EC 3.5.2.3). Catalysed by dihydroorotase: D1869_08305.
Step 4: (S)-Dihydroorotate => Orotate. (S)-Dihydroorotate + Fumarate <=> Orotate + Succinate (R01867, EC 1.3.98.1). Catalysed by dihydroorotate dehydrogenase (fumarate): D1869_08300.
Step 5: Orotate + 5-Phospho-alpha-D-ribose 1-diphosphate => Orotidine 5'-phosphate. Orotidine 5'-phosphate + Diphosphate <=> Orotate + 5-Phospho-alpha-D-ribose 1-diphosphate (R01870, EC 2.4.2.10). Catalysed by orotate phosphoribosyltransferase: D1869_08325.
Step 6: Orotidine 5'-phosphate => UMP. Orotidine 5'-phosphate <=> UMP + CO2 (R00965, EC 4.1.1.23). Catalysed by orotidine-5'-phosphate decarboxylase: pyrF (D1869_08330).

## Reaction sequence 2
Step 1: UMP <=> UDP. ATP + UMP <=> ADP + UDP (R00158, EC 2.7.4.22). Catalysed by uridylate kinase: D1869_07530.
Step 2: UDP <=> UTP. ATP + UDP <=> ADP + UTP (R00156, EC 2.7.4.6). Catalysed by nucleoside-diphosphate kinase: D1869_00920.
Step 3: UTP => CTP. ATP + UTP + Ammonia <=> ADP + Orthophosphate + CTP (R00571, EC 6.3.4.2). Catalysed by CTP synthase: D1869_00690. Alternatively: ATP + UTP + L-Glutamine + H2O <=> ADP + Orthophosphate + CTP + L-Glutamate (R00573, EC 6.3.4.2). Catalysed by CTP synthase: D1869_00690.
Step 4: CTP <=> CDP. ATP + CDP <=> ADP + CTP (R00570, EC 2.7.4.6). Catalysed by nucleoside-diphosphate kinase: D1869_00920.

## Reaction sequence 3
Step 1: GTP => (8S)-3',8-Cyclo-7,8-dihydroguanosine 5'-triphosphate. GTP + S-Adenosyl-L-methionine + Reduced acceptor <=> (8S)-3',8-Cyclo-7,8-dihydroguanosine 5'-triphosphate + 5'-Deoxyadenosine + L-Methionine + Acceptor (R09394, EC 4.1.99.22). Catalysed by GTP 3',8-cyclase: moaA (D1869_07795).
Step 2: (8S)-3',8-Cyclo-7,8-dihydroguanosine 5'-triphosphate => Precursor Z. (8S)-3',8-Cyclo-7,8-dihydroguanosine 5'-triphosphate + H2O <=> Precursor Z + Diphosphate (R11372, EC 4.6.1.17). Catalysed by cyclic pyranopterin monophosphate synthase: moaC (D1869_02180).
Step 3: Precursor Z => Molybdopterin. Precursor Z + 2 Thiocarboxy-[sulfur-carrier protein] <=> Molybdopterin + 2 Sulfur-carrier protein (R09395, EC 2.8.1.12). Catalysed by MoaE-MoaD fusion protein: D1869_02470.
Step 4: Molybdopterin => Adenylated molybdopterin. ATP + Molybdopterin <=> Diphosphate + Adenylated molybdopterin (R09726, EC 2.7.7.75). Catalysed by molybdopterin adenylyltransferase: D1869_12710.
Step 5: Adenylated molybdopterin => Molybdoenzyme molybdenum cofactor. Adenylated molybdopterin + Molybdate <=> Molybdoenzyme molybdenum cofactor + AMP + H2O (R09735, EC 2.10.1.1). Catalysed by molybdopterin molybdotransferase: D1869_11215.

## Reaction sequence 4 (genes listed for only part of it)
Step 1: Glycine + NAD+ => ADP-5-ethyl-4-methylthiazole-2-carboxylate. NAD+ + Glycine + Hydrogen sulfide <=> Nicotinamide + ADP-5-ethyl-4-methylthiazole-2-carboxylate + 3 H2O (R12026, EC 2.4.2.59). Catalysed by sulfide-dependent adenosine diphosphate thiazole synthase: D1869_01525.
Step 2: ADP-5-ethyl-4-methylthiazole-2-carboxylate => 2-(2-Carboxy-4-methylthiazol-5-yl)ethyl phosphate. Reaction R10711. No gene is listed for this step.
Step 3: New starting compound: Aminoimidazole ribotide => 4-Amino-2-methyl-5-(phosphooxymethyl)pyrimidine. Aminoimidazole ribotide + S-Adenosyl-L-methionine <=> 4-Amino-2-methyl-5-(phosphooxymethyl)pyrimidine + 5'-Deoxyadenosine + L-Methionine + Formate + CO (R03472, EC 4.1.99.17). Catalysed by phosphomethylpyrimidine synthase: thiC (D1869_10500).
Step 4: 4-Amino-2-methyl-5-(phosphooxymethyl)pyrimidine => 4-Amino-5-hydroxymethyl-2-methylpyrimidine diphosphate. ATP + 4-Amino-2-methyl-5-(phosphooxymethyl)pyrimidine <=> ADP + 4-Amino-5-hydroxymethyl-2-methylpyrimidine diphosphate (R04509, EC 2.7.4.7). Catalysed by hydroxymethylpyrimidine kinase / phosphomethylpyrimidine kinase / thiamine-phosphate diphosphorylase: thiD (D1869_02465).
Step 5: 4-Amino-5-hydroxymethyl-2-methylpyrimidine diphosphate + 2-(2-Carboxy-4-methylthiazol-5-yl)ethyl phosphate => Thiamin monophosphate. 4-Amino-5-hydroxymethyl-2-methylpyrimidine diphosphate + 2-(2-Carboxy-4-methylthiazol-5-yl)ethyl phosphate <=> Thiamin monophosphate + Diphosphate + CO2 (R10712, EC 2.5.1.3). Catalysed by hydroxymethylpyrimidine kinase / phosphomethylpyrimidine kinase / thiamine-phosphate diphosphorylase: thiD; thiamine-phosphate diphosphorylase: D1869_12150.
Step 6: Thiamin monophosphate => Thiamin diphosphate. ATP + Thiamin monophosphate <=> ADP + Thiamin diphosphate (R00617, EC 2.7.4.16). Catalysed by thiamine-monophosphate kinase: D1869_00970.

## Reaction sequence 5
Step 1: IMP => N6-(1,2-Dicarboxyethyl)-AMP. GTP + IMP + L-Aspartate <=> GDP + Orthophosphate + N6-(1,2-Dicarboxyethyl)-AMP (R01135, EC 6.3.4.4). Catalysed by adenylosuccinate synthase: D1869_00995.
Step 2: N6-(1,2-Dicarboxyethyl)-AMP => AMP. N6-(1,2-Dicarboxyethyl)-AMP <=> Fumarate + AMP (R01083, EC 4.3.2.2). Catalysed by adenylosuccinate lyase: D1869_00980.
Step 3: AMP => ADP. ATP + AMP <=> 2 ADP (R00127, EC 2.7.4.3). Catalysed by adenylate kinase: D1869_01810; adenylate kinase: D1869_00330.
Step 4: ADP => ATP. ATP + NDP <=> ADP + Nucleoside triphosphate (R00331, EC 2.7.4.6). Catalysed by nucleoside-diphosphate kinase: D1869_00920.

## Reaction sequence 6 (genes listed for only part of it)
Step 1: Uroporphyrinogen III => Precorrin 2. 2 S-Adenosyl-L-methionine + Uroporphyrinogen III <=> 2 S-Adenosyl-L-homocysteine + Precorrin 2 (R03194, EC 2.1.1.107). Catalysed by uroporphyrin-III C-methyltransferase: cobA (D1869_02665).
Step 2: Precorrin 2 => Sirohydrochlorin. Precorrin 2 + NAD+ <=> Sirohydrochlorin + NADH + H+ (R03947, EC 1.3.1.76). Catalysed by precorrin-2 dehydrogenase: D1869_00570.
Step 3: Sirohydrochlorin => Cobalt-sirohydrochlorin. Sirohydrochlorin + Cobalt ion <=> Cobalt-sirohydrochlorin + 2 H+ (R05807, EC 4.99.1.3). Catalysed by sirohydrochlorin cobaltochelatase: D1869_01645.
Step 4: Cobalt-sirohydrochlorin => Cobalt-factor III. Cobalt-sirohydrochlorin + S-Adenosyl-L-methionine <=> Cobalt-factor III + S-Adenosyl-L-homocysteine (R05808, EC 2.1.1.151). Catalysed by precorrin-2/cobalt-factor-2 C20-methyltransferase: D1869_10275.
Step 5: Cobalt-factor III => Cobalt-precorrin 4. S-Adenosyl-L-methionine + Cobalt-factor III + Reduced acceptor <=> S-Adenosyl-L-homocysteine + Cobalt-precorrin 4 + Acceptor (R11580, EC 2.1.1.272). Catalysed by precorrin-3B C17-methyltransferase / cobalt-factor III methyltransferase: D1869_10290.
Step 6: Cobalt-precorrin 4 => Cobalt-precorrin 5A. Cobalt-precorrin 4 + S-Adenosyl-L-methionine <=> Cobalt-precorrin 5A + S-Adenosyl-L-homocysteine (R05810, EC 2.1.1.271). Catalysed by precorrin-4/cobalt-precorrin-4 C11-methyltransferase: cobM (D1869_10270).
Step 7: Cobalt-precorrin 5A => Cobalt-precorrin 5B. Cobalt-precorrin 5A + H2O <=> Cobalt-precorrin 5B + Acetaldehyde (R07772, EC 3.7.1.12). Catalysed by cobalt-precorrin 5A hydrolase: cbiG (D1869_10305), D1869_12080.
Step 8: Cobalt-precorrin 5B => Cobalt-precorrin 6. Cobalt-precorrin 5B + S-Adenosyl-L-methionine <=> Cobalt-precorrin 6 + S-Adenosyl-L-homocysteine (R07773, EC 2.1.1.195). Catalysed by cobalt-precorrin-5B (C1)-methyltransferase: D1869_10285.
Step 9: Cobalt-precorrin 6 => Cobalt-dihydro-precorrin 6. Reaction R05812. No gene is listed for this step.
Step 10: Cobalt-dihydro-precorrin 6 => Cobalt-precorrin 7. Cobalt-dihydro-precorrin 6 + S-Adenosyl-L-methionine <=> Cobalt-precorrin 7 + S-Adenosyl-L-homocysteine + CO2 (R07774, EC 2.1.1.196). Catalysed by cobalt-precorrin-6B (C15)-methyltransferase: cbiT (D1869_10280).
Step 11: Cobalt-precorrin 7 => Cobalt-precorrin 8. Cobalt-precorrin 7 + S-Adenosyl-L-methionine <=> Cobalt-precorrin 8 + S-Adenosyl-L-homocysteine (R07775, EC 2.1.1.289). Catalysed by cobalt-precorrin-7 (C5)-methyltransferase: D1869_10300.
Step 12: Cobalt-precorrin 8 <=> Cobyrinate (R05814, EC 5.4.99.60). Catalysed by precorrin-8X/cobalt-precorrin-8 methylmutase: D1869_10295.
Step 13: Cobyrinate => Cob(II)yrinate a,c diamide. Cobyrinate + 2 L-Glutamine + 2 ATP + 2 H2O <=> Cob(II)yrinate a,c diamide + 2 L-Glutamate + 2 ADP + 2 Orthophosphate (R05815, EC 6.3.5.11). Catalysed by cobyrinic acid a,c-diamide synthase: D1869_01670.

## Reaction sequence 7 (genes listed for only part of it)
Step 1: L-Glutamyl-tRNA(Glu) => (S)-4-Amino-5-oxopentanoate. L-Glutamyl-tRNA(Glu) + NADPH + H+ <=> (S)-4-Amino-5-oxopentanoate + tRNA(Glu) + NADP+ (R04109, EC 1.2.1.70). Catalysed by glutamyl-tRNA reductase: D1869_00575.
Step 2: (S)-4-Amino-5-oxopentanoate => 5-Aminolevulinate. 5-Aminolevulinate <=> (S)-4-Amino-5-oxopentanoate (R02272, EC 5.4.3.8). Catalysed by glutamate-1-semialdehyde 2,1-aminomutase: hemL (D1869_00585).
Step 3: 5-Aminolevulinate => Porphobilinogen. 2 5-Aminolevulinate <=> Porphobilinogen + 2 H2O (R00036, EC 4.2.1.24). Catalysed by porphobilinogen synthase: hemB (D1869_00580).
Step 4: Porphobilinogen => Hydroxymethylbilane. 4 Porphobilinogen + H2O <=> Hydroxymethylbilane + 4 Ammonia (R00084, EC 2.5.1.61). Catalysed by hydroxymethylbilane synthase: hemC (D1869_00590).
Step 5: Hydroxymethylbilane => Uroporphyrinogen III. Hydroxymethylbilane <=> Uroporphyrinogen III + H2O (R03165, EC 4.2.1.75). Catalysed by uroporphyrinogen-III synthase: D1869_00595.
Step 6: Uroporphyrinogen III => Precorrin 2. Reaction R03194 (cobA), as in step 1 of reaction sequence 6.
Step 7: Precorrin 2 => Sirohydrochlorin. Reaction R03947 (D1869_00570), as in step 2 of reaction sequence 6.
Step 8: Sirohydrochlorin => Siroheme. Reaction R02864. No gene is listed for this step.

## Reaction sequence 8 (genes listed for only part of it)
Step 1: Uroporphyrinogen III => Precorrin 2. Reaction R03194 (cobA), as in step 1 of reaction sequence 6.
Step 2: Precorrin 2 => Precorrin 3A. S-Adenosyl-L-methionine + Precorrin 2 <=> S-Adenosyl-L-homocysteine + Precorrin 3A + H+ (R03948, EC 2.1.1.130). Catalysed by precorrin-2/cobalt-factor-2 C20-methyltransferase: D1869_10275.
Step 3: Precorrin 3A => Precorrin 3B. Reaction R05217. No gene is listed for this step.
Step 4: Precorrin 3B => Precorrin 4. S-Adenosyl-L-methionine + Precorrin 3B <=> S-Adenosyl-L-homocysteine + Precorrin 4 (R05180, EC 2.1.1.131). Catalysed by precorrin-3B C17-methyltransferase / cobalt-factor III methyltransferase: D1869_10290.
Step 5: Precorrin 4 => Precorrin 5. S-Adenosyl-L-methionine + Precorrin 4 <=> S-Adenosyl-L-homocysteine + Precorrin 5 (R05181, EC 2.1.1.133). Catalysed by precorrin-4/cobalt-precorrin-4 C11-methyltransferase: cobM.
Step 6: Precorrin 5 => Precorrin 6X. Reaction R05219. No gene is listed for this step.
Step 7: Precorrin 6X => Precorrin 6Y. Reaction R05150. No gene is listed for this step.
Step 8: Precorrin 6Y => Precorrin 8X. Reaction R05149. No gene is listed for this step.
Step 9: Precorrin 8X <=> Hydrogenobyrinate (R05177, EC 5.4.99.61). Catalysed by precorrin-8X/cobalt-precorrin-8 methylmutase: D1869_10295.
Step 10: Hydrogenobyrinate => Hydrogenobyrinate a,c diamide. Hydrogenobyrinate + 2 L-Glutamine + 2 ATP + 2 H2O <=> Hydrogenobyrinate a,c diamide + 2 Orthophosphate + 2 L-Glutamate + 2 ADP (R05224, EC 6.3.5.9). Catalysed by cobyrinic acid a,c-diamide synthase: D1869_01670.
Step 11: Hydrogenobyrinate a,c diamide => Cob(II)yrinate a,c diamide. Reaction R05227. No gene is listed for this step.

## Reaction sequence 9 (genes listed for only part of it)
Step 1: Cob(II)yrinate a,c diamide => Adenosyl cobyrinate a,c diamide. 2 ATP + 2 Cob(II)yrinate a,c diamide + [Reduced NADPH---hemoprotein reductase] <=> 2 Triphosphate + 2 Adenosyl cobyrinate a,c diamide + [Oxidized NADPH---hemoprotein reductase] (R12184, EC 2.5.1.17). Catalysed by cob(I)alamin adenosyltransferase: D1869_08190, D1869_11920.
Step 2: Adenosyl cobyrinate a,c diamide => Adenosyl cobyrinate hexaamide. Adenosyl cobyrinate a,c diamide + 4 L-Glutamine + 4 ATP + 4 H2O <=> Adenosyl cobyrinate hexaamide + 4 L-Glutamate + 4 Orthophosphate + 4 ADP (R05225, EC 6.3.5.10). Catalysed by adenosylcobyric acid synthase: D1869_12855.
Step 3: Adenosyl cobyrinate hexaamide => Adenosyl cobinamide. ATP + Adenosyl cobyrinate hexaamide + (R)-1-Aminopropan-2-ol <=> ADP + Orthophosphate + Adenosyl cobinamide (R07302, EC 6.3.1.10). Catalysed by adenosylcobinamide-phosphate synthase: D1869_12845.
Step 4: Adenosyl cobinamide => Adenosyl cobinamide phosphate. Reaction R05221 or R06558. No gene is listed for this step.
  Alternative to steps 3-4: Adenosyl cobyrinate hexaamide => Adenosyl cobinamide phosphate. Adenosyl cobyrinate hexaamide + D-1-Aminopropan-2-ol O-phosphate + ATP <=> Adenosyl cobinamide phosphate + ADP + Orthophosphate (R06529, EC 6.3.1.10). Catalysed by adenosylcobinamide-phosphate synthase: D1869_12845.
Step 5: Adenosyl cobinamide phosphate => Adenosine-GDP-cobinamide. Reaction R05222. No gene is listed for this step.
Step 6: New starting compound: Dimethylbenzimidazole => N1-(5-Phospho-alpha-D-ribosyl)-5,6-dimethylbenzimidazole. Reaction R04148. No gene is listed for this step.
Step 7: N1-(5-Phospho-alpha-D-ribosyl)-5,6-dimethylbenzimidazole => alpha-Ribazole. Reaction R04594. No gene is listed for this step.
Step 8: Adenosine-GDP-cobinamide + alpha-Ribazole => Cobamide coenzyme. Cobamide coenzyme + GMP <=> Adenosine-GDP-cobinamide + alpha-Ribazole (R05223, EC 2.7.8.26). Catalysed by adenosylcobinamide-GDP ribazoletransferase: cobS (D1869_12850).

## Reaction sequence 10 (genes listed for only part of it)
Step 1: GTP => 2,5-Diamino-6-(5-phospho-D-ribosylamino)pyrimidin-4(3H)-one. Reaction R00425. No gene is listed for this step.
Step 2: 2,5-Diamino-6-(5-phospho-D-ribosylamino)pyrimidin-4(3H)-one => 2,5-Diamino-6-(5-phospho-D-ribitylamino)pyrimidin-4(3H)-one. 2,5-Diamino-6-(5-phospho-D-ribosylamino)pyrimidin-4(3H)-one + NADH + H+ <=> 2,5-Diamino-6-(5-phospho-D-ribitylamino)pyrimidin-4(3H)-one + NAD+ (R09375, EC 1.1.1.302). Catalysed by 2,5-diamino-6-(ribosylamino)-4(3H)-pyrimidinone 5'-phosphate reductase: D1869_00960. Alternatively: 2,5-Diamino-6-(5-phospho-D-ribosylamino)pyrimidin-4(3H)-one + NADPH + H+ <=> 2,5-Diamino-6-(5-phospho-D-ribitylamino)pyrimidin-4(3H)-one + NADP+ (R09376, EC 1.1.1.302). Catalysed by 2,5-diamino-6-(ribosylamino)-4(3H)-pyrimidinone 5'-phosphate reductase: D1869_00960.
Step 3: 2,5-Diamino-6-(5-phospho-D-ribitylamino)pyrimidin-4(3H)-one => 5-Amino-6-(5'-phospho-D-ribitylamino)uracil. Reaction R09377. No gene is listed for this step.
Step 4: 5-Amino-6-(5'-phospho-D-ribitylamino)uracil => 5-Amino-6-(1-D-ribitylamino)uracil. Reaction R07280. No gene is listed for this step.
Step 5: New starting compound: D-Ribulose 5-phosphate => L-3,4-Dihydroxybutan-2-one 4-phosphate. D-Ribulose 5-phosphate <=> L-3,4-Dihydroxybutan-2-one 4-phosphate + Formate (R07281, EC 4.1.99.12). Catalysed by 3,4-dihydroxy 2-butanone 4-phosphate synthase: D1869_01680.
Step 6: 5-Amino-6-(1-D-ribitylamino)uracil + L-3,4-Dihydroxybutan-2-one 4-phosphate => 6,7-Dimethyl-8-(D-ribityl)lumazine. 5-Amino-6-(1-D-ribitylamino)uracil + L-3,4-Dihydroxybutan-2-one 4-phosphate <=> 6,7-Dimethyl-8-(D-ribityl)lumazine + 2 H2O + Orthophosphate (R04457, EC 2.5.1.78). Catalysed by 6,7-dimethyl-8-ribityllumazine synthase: D1869_01690.
Step 7: 6,7-Dimethyl-8-(D-ribityl)lumazine => Riboflavin. 2 6,7-Dimethyl-8-(D-ribityl)lumazine <=> Riboflavin + 5-Amino-6-(1-D-ribitylamino)uracil (R00066, EC 2.5.1.9). Catalysed by riboflavin synthase: D1869_01685.
Step 8: Riboflavin => FMN. Reaction R00549. No gene is listed for this step.
Step 9: FMN => FAD. Reaction R00161. No gene is listed for this step.

## Reaction sequence 11 (genes listed for only part of it)
Step 1: 3-Methyl-2-oxobutanoic acid => 2-Dehydropantoate. 5,10-Methylenetetrahydrofolate + 3-Methyl-2-oxobutanoic acid + H2O <=> Tetrahydrofolate + 2-Dehydropantoate (R01226, EC 2.1.2.11). Catalysed by 3-methyl-2-oxobutanoate hydroxymethyltransferase: panB (D1869_02495).
Step 2: 2-Dehydropantoate => (R)-Pantoate. Reaction R02472. No gene is listed for this step.
Step 3: (R)-Pantoate => (R)-4-Phosphopantoate. ATP + (R)-Pantoate <=> ADP + (R)-4-Phosphopantoate (R09378, EC 2.7.1.169). Catalysed by pantoate kinase: D1869_02485.
Step 4: (R)-4-Phosphopantoate => D-4'-Phosphopantothenate. ATP + (R)-4-Phosphopantoate + beta-Alanine <=> AMP + Diphosphate + D-4'-Phosphopantothenate (R09379, EC 6.3.2.36). Catalysed by 4-phosphopantoate---beta-alanine ligase: D1869_02490.
Step 5: D-4'-Phosphopantothenate => (R)-4'-Phosphopantothenoyl-L-cysteine. CTP + D-4'-Phosphopantothenate + L-Cysteine <=> CMP + Diphosphate + (R)-4'-Phosphopantothenoyl-L-cysteine (R04231, EC 6.3.2.5). Catalysed by phosphopantothenoylcysteine decarboxylase / phosphopantothenate---cysteine ligase: coaBC (D1869_00780).
Step 6: (R)-4'-Phosphopantothenoyl-L-cysteine => Pantetheine 4'-phosphate. (R)-4'-Phosphopantothenoyl-L-cysteine <=> Pantetheine 4'-phosphate + CO2 (R03269, EC 4.1.1.36). Catalysed by phosphopantothenoylcysteine decarboxylase / phosphopantothenate---cysteine ligase: coaBC.
Step 7: Pantetheine 4'-phosphate => Dephospho-CoA. Reaction R03035. No gene is listed for this step.
Step 8: Dephospho-CoA => CoA. GTP + Dephospho-CoA <=> GDP + CoA (R12608, EC 2.7.1.237). Catalysed by GTP-dependent dephospho-CoA kinase: D1869_01615.

## Reaction sequence 12 (genes listed for only part of it)
Step 1: L-Aspartate => Iminoaspartate. L-Aspartate + Oxygen <=> Iminoaspartate + Hydrogen peroxide (R00481, EC 1.4.3.16). Catalysed by L-aspartate oxidase: D1869_06965.
Step 2: Iminoaspartate => Quinolinate. Quinolinate + 2 H2O + Orthophosphate <=> Iminoaspartate + Glycerone phosphate (R04292, EC 2.5.1.72). Catalysed by quinolinate synthase: nadA (D1869_06970).
Step 3: Quinolinate => Nicotinate D-ribonucleotide. Nicotinate D-ribonucleotide + Diphosphate + CO2 <=> Quinolinate + 5-Phospho-alpha-D-ribose 1-diphosphate (R03348, EC 2.4.2.19). Catalysed by nicotinate-nucleotide pyrophosphorylase (carboxylating): nadC (D1869_06975).
Step 4: Nicotinate D-ribonucleotide => Deamino-NAD+. Reaction R03005. No gene is listed for this step.
Step 5: Deamino-NAD+ => NAD+. ATP + Deamino-NAD+ + Ammonia <=> AMP + Diphosphate + NAD+ (R00189, EC 6.3.1.5). Catalysed by NAD+ synthase: D1869_11800.

## Reaction sequence 13 (genes listed for only part of it)
Step 1: Siroheme => 12,18-Didecarboxysiroheme. Reaction R12000. No gene is listed for this step.
Step 2: 12,18-Didecarboxysiroheme <=> Fe-coproporphyrin III (R12001). Catalysed by Fe-coproporphyrin III synthase: D1869_15025.
Step 3: Fe-coproporphyrin III => Heme. Fe-coproporphyrin III + 2 S-Adenosyl-L-methionine <=> Heme + 2 CO2 + 2 5'-Deoxyadenosine + 2 L-Methionine (R12002, EC 1.3.98.6). Catalysed by AdoMet-dependent heme synthase: D1869_15030.

## Further reactions
  L-Glutamate => L-Glutamyl-tRNA(Glu). tRNA(Glu) + L-Glutamate + ATP <=> L-Glutamyl-tRNA(Glu) + Diphosphate + AMP (R05578, EC 6.1.1.17). Catalysed by glutamyl-tRNA synthetase: D1869_08005.
  3-Ketoglutaryl-[acp] methyl ester => 3-Hydroxyglutaryl-[acp] methyl ester. 3-Ketoglutaryl-[acp] methyl ester + NADPH + H+ <=> 3-Hydroxyglutaryl-[acp] methyl ester + NADP+ (R10116, EC 1.1.1.100). Catalysed by 3-oxoacyl-[acyl-carrier protein] reductase: fabG (D1869_05180), D1869_07520, D1869_10525, D1869_12310, D1869_14770.
  3-Ketopimeloyl-[acp] methyl ester => 3-Hydroxypimeloyl-[acp] methyl ester. 3-Ketopimeloyl-[acp] methyl ester + NADPH + H+ <=> 3-Hydroxypimeloyl-[acp] methyl ester + NADP+ (R10120, EC 1.1.1.100). Catalysed by 3-oxoacyl-[acyl-carrier protein] reductase: fabG, D1869_07520, D1869_10525, D1869_12310, D1869_14770.
  Adenylyl-[sulfur-carrier protein] => Thiocarboxy-[sulfur-carrier protein]. [Enzyme]-S-sulfanylcysteine + Adenylyl-[sulfur-carrier protein] + Reduced acceptor <=> AMP + Thiocarboxy-[sulfur-carrier protein] + [Enzyme]-cysteine + Acceptor (R07461, EC 2.8.1.4). Catalysed by tRNA uracil 4-sulfurtransferase: thiI (D1869_12235).
  4-Hydroxybenzoate + all-trans-Polyprenyl diphosphate => 4-Hydroxy-3-polyprenylbenzoate. all-trans-Polyprenyl diphosphate + 4-Hydroxybenzoate <=> 4-Hydroxy-3-polyprenylbenzoate + Diphosphate (R05000, EC 2.5.1.39). Catalysed by 4-hydroxybenzoate polyprenyltransferase: ubiA (D1869_12120).
  4-Hydroxy-3-polyprenylbenzoate => 2-Polyprenylphenol. 2-Polyprenylphenol + CO2 <=> 4-Hydroxy-3-polyprenylbenzoate (R04985, EC 4.1.1.98). Catalysed by 4-hydroxy-3-polyprenylbenzoate decarboxylase: D1869_07205; flavin prenyltransferase: D1869_01515.
  D-Mannose 1-phosphate => GDP-mannose. GTP + D-Mannose 1-phosphate <=> Diphosphate + GDP-mannose (R00885, EC 2.7.7.13). Catalysed by mannose-1-phosphate guanylyltransferase: D1869_12565.
  (2R)-3-Sulfolactate => 3-Sulfopyruvate. (2R)-3-Sulfolactate + NAD+ <=> 3-Sulfopyruvate + NADH + H+ (R07136, EC 1.1.1.337). Catalysed by L-2-hydroxycarboxylate dehydrogenase (NAD+): D1869_11455.
  Tetrahydrofolate => 5,10-Methylenetetrahydrofolate. 5,10-Methylenetetrahydrofolate + Glycine + H2O <=> Tetrahydrofolate + L-Serine (R00945, EC 2.1.2.1). Catalysed by glycine hydroxymethyltransferase: D1869_07620.
  D-Ribose 5-phosphate + D-Glyceraldehyde 3-phosphate + L-Glutamine => Pyridoxal phosphate. D-Ribose 5-phosphate + D-Glyceraldehyde 3-phosphate + L-Glutamine <=> Pyridoxal phosphate + L-Glutamate + 3 H2O + Orthophosphate (R10089, EC 4.3.3.6). Catalysed by pyridoxal 5'-phosphate synthase pdxS subunit: pdxS (D1869_08110); pyridoxal 5'-phosphate synthase pdxT subunit: pdxT (D1869_08115).
  Phylloquinone => Phylloquinol. Phylloquinone + NADH + H+ <=> Phylloquinol + NAD+ (R03816, EC 1.6.5.2). Catalysed by NAD(P)H dehydrogenase (quinone): wrbA (D1869_04600).
  Heme => Heme O. Heme + H2O + trans,trans-Farnesyl diphosphate <=> Heme O + Diphosphate (R07411, EC 2.5.1.141). Catalysed by heme o synthase: D1869_08520.
  GTP => 7,8-Dihydroneopterin 3'-triphosphate. GTP + H2O <=> 7,8-Dihydroneopterin 3'-triphosphate + Formate (R00424, EC 3.5.4.16). Catalysed by GTP cyclohydrolase IA: folE (D1869_07805).
  7,8-Dihydroneopterin 3'-triphosphate => 6-Pyruvoyltetrahydropterin. 7,8-Dihydroneopterin 3'-triphosphate <=> 6-Pyruvoyltetrahydropterin + Triphosphate (R04286, EC 4.2.3.12). Catalysed by 6-pyruvoyltetrahydropterin/6-carboxytetrahydropterin synthase: D1869_02565.
  4-Methyl-5-(2-phosphooxyethyl)thiazole + 4-Amino-5-hydroxymethyl-2-methylpyrimidine diphosphate => Thiamin monophosphate. 4-Amino-5-hydroxymethyl-2-methylpyrimidine diphosphate + 4-Methyl-5-(2-phosphooxyethyl)thiazole <=> Diphosphate + Thiamin monophosphate (R03223, EC 2.5.1.3). Catalysed by hydroxymethylpyrimidine kinase / phosphomethylpyrimidine kinase / thiamine-phosphate diphosphorylase: thiD; thiamine-phosphate diphosphorylase: D1869_12150.
  Menaquinone => Menaquinol. Menaquinone + H+ + NADH <=> Menaquinol + NAD+ (R02964, EC 1.6.5.2). Catalysed by NAD(P)H dehydrogenase (quinone): wrbA.
  NAD+ => NADP+. ATP + NAD+ <=> ADP + NADP+ (R00104, EC 2.7.1.23). Catalysed by NAD+ kinase: D1869_11700.
  6-Hydroxymethyl-7,8-dihydropterin diphosphate => N-[(7,8-Dihydropterin-6-yl)methyl]-4-(beta-D-ribofuranosyl)aniline 5'-phosphate. 6-Hydroxymethyl-7,8-dihydropterin diphosphate + 4-(beta-D-Ribofuranosyl)aniline 5'-phosphate <=> N-[(7,8-Dihydropterin-6-yl)methyl]-4-(beta-D-ribofuranosyl)aniline 5'-phosphate + Diphosphate (R10339, EC 2.5.1.105). Catalysed by 7,8-dihydropterin-6-yl-methyl-4-(beta-D-ribofuranosyl)aminobenzene 5'-phosphate synthase: D1869_03150.
  Thiamine => 5-(2-Hydroxyethyl)-4-methylthiazole + 4-Amino-5-hydroxymethyl-2-methylpyrimidine. Thiamine + H2O <=> 4-Amino-5-hydroxymethyl-2-methylpyrimidine + 5-(2-Hydroxyethyl)-4-methylthiazole + H+ (R02133, EC 3.5.99.2). Catalysed by thiaminase (transcriptional activator TenA): D1869_03295, tenA (D1869_06100).
  4-Amino-5-hydroxymethyl-2-methylpyrimidine => 4-Amino-2-methyl-5-(phosphooxymethyl)pyrimidine. ATP + 4-Amino-5-hydroxymethyl-2-methylpyrimidine <=> ADP + 4-Amino-2-methyl-5-(phosphooxymethyl)pyrimidine (R03471, EC 2.7.1.49). Catalysed by hydroxymethylpyrimidine kinase / phosphomethylpyrimidine kinase / thiamine-phosphate diphosphorylase: thiD.
  Enzyme N6-(dihydrolipoyl)lysine <=> Enzyme N6-(lipoyl)lysine. Enzyme N6-(dihydrolipoyl)lysine + NAD+ <=> Enzyme N6-(lipoyl)lysine + NADH + H+ (R07618, EC 1.8.1.4). Catalysed by dihydrolipoyl dehydrogenase: D1869_03310, D1869_08355, D1869_10505, D1869_10585.
  L-Methionine => S-Adenosyl-L-methionine. Orthophosphate + Diphosphate + S-Adenosyl-L-methionine <=> ATP + L-Methionine + H2O (R00177, EC 2.5.1.6). Catalysed by S-adenosylmethionine synthetase: D1869_00675.
  Nicotinate => Nicotinate D-ribonucleotide. Nicotinate D-ribonucleotide + Diphosphate + ADP + Orthophosphate <=> Nicotinate + 5-Phospho-alpha-D-ribose 1-diphosphate + ATP + H2O + H+ (R01724, EC 6.3.4.21). Catalysed by nicotinate phosphoribosyltransferase: D1869_07755.
  Cob(I)alamin => Cobamide coenzyme. ATP + Cob(I)alamin <=> Triphosphate + Cobamide coenzyme (R01492, EC 2.5.1.17). Catalysed by cob(I)alamin adenosyltransferase: D1869_08190, D1869_11920.
  Reduced FMN => Dimethylbenzimidazole. Reduced FMN + Oxygen <=> Dimethylbenzimidazole + D-Erythrose 4-phosphate + H2O (R09083, EC 1.13.11.79). Catalysed by 5,6-dimethylbenzimidazole synthase: bluB (D1869_02865).
  Octanoic acid => [Lipoyl-carrier protein E2]-N6-octanoyl-L-lysine. ATP + Octanoic acid + Lipoyl-carrier protein E2 <=> [Lipoyl-carrier protein E2]-N6-octanoyl-L-lysine + AMP + Diphosphate (R12429, EC 6.3.1.20). Catalysed by lipoate---protein ligase: D1869_06945, D1869_10675.

The pathway described above: Biosynthesis of cofactors - Sulfurisphaera ohwakuensis
KEGG pathway soh01240
Class: Pathway map

## Modules complete in this genome
  Adenine ribonucleotide biosynthesis, IMP => ADP,ATP (M00049)
  De novo pyrimidine biosynthesis, glutamine (+ PRPP) => UMP (M00051)
  Pyrimidine ribonucleotide biosynthesis, UMP => UDP/UTP,CDP/CTP (M00052)
  Molybdenum cofactor biosynthesis, GTP => molybdenum cofactor (M00880)
  Pyridoxal phosphate biosynthesis, R5P + glyceraldehyde-3P + glutamine => pyridoxal-P (M00916)
  Thiamine biosynthesis, archaea, AIR (+ NAD+) => TMP/TPP (M00896)
